One subsystem of Pseudomonas putida GB-1 SEED model (ModelSEED/ProjectNotebooks), a genome-scale metabolic model of Pseudomonas putida: 3 reactions and 3 genes.

- H2O + Inositol 3-phosphate -> Phosphate + H+ + L-Inositol in the cytosol. 1D-myo-Inositol 3-phosphate phosphahydrolase (EC 3.1.3.25), encoded by peg.875.
- NAD + CoA + 3-Oxopropanoate <-> NADH + CO2 + Acetyl-CoA in the cytosol. 3-Oxopropanoate:NAD+ oxidoreductase (decarboxylating, (EC 1.2.1.18), encoded by (peg.4635) or (peg.637).
- H2O + Inositol 4-phosphate -> Phosphate + H+ + L-Inositol in the cytosol. myo-Inositol 4-phosphate phosphahydrolase (EC 3.1.3.25), encoded by peg.875.

Genes: peg.875, peg.4635, peg.637

Subsystem: Inositol catabolism